Folate biosynthesis in an organism or community that the file does not name
Subsystem of SRR9274784.asm1 (Gibbons-Lab/2021_microbiome_course_data), a genome-scale metabolic model of an organism or community that the file does not name. It holds 5 reactions and 3 genes.
The model file names no subsystems; reactions are grouped by the subsystem or pathway that their identifiers have in BiGG, VMH, KEGG or MetaCyc, so a group may be only a fragment of its pathway.

1. Dihydrofolate:NAD+ oxidoreductase (DHFOR), EC 1.5.1.3
   Folate + H+ + NADH → 7,8-Dihydrofolate + NAD+  (cytosol)
   Genes: k141_264_105

2. Dihydroneopterin aldolase (DHNPA_1)
   Dihydroneopterin → 2 Amino 4 hydroxy 6 hydroxymethyl 7 8 dihydropteridine + Glycolaldehyde  (cytosol)
   Genes: k141_264_84

3. Dihydropteroate synthase (DHPS)
   2 Amino 4 hydroxy 6 hydroxymethyl 7 8 dihydropteridine + 4-Aminobenzoate → Dihydropteroate + H2O  (cytosol)
   Genes: k141_264_85

4. 5,6,7,8-Tetrahydrofolate:NAD+ oxidoreductase (THFOR1), EC 1.5.1.3
   Folate + 2 H+ + 2 NADH → 2 NAD+ + 5,6,7,8-Tetrahydrofolate  (cytosol)
   Genes: k141_264_105

5. 5,6,7,8-Tetrahydrofolate:NADP+ oxidoreductase (THFOR2), EC 1.5.1.3
   Folate + 2 H+ + 2 NADPH → 2 NADP+ + 5,6,7,8-Tetrahydrofolate  (cytosol)
   Genes: k141_264_105